# Cardiolipin Biosynthesis CL(22:5(4Z,7Z,10Z,13Z,16Z)/20:4(5Z,8Z,11Z,14Z)/14:0/14:0) (SMP0336732)

Organism: Mus musculus
Category: Metabolite Pathway / Metabolic

## Description
Cardiolipin (CL) is an important component of the inner mitochondrial membrane where it constitutes about 20% of the total lipid composition. It is essential for the optimal function of numerous enzymes that are involved in mitochondrial energy metabolism (Wikipedia). Cardiolipin biosynthesis occurs mainly in the mitochondria, but there also exists an alternative synthesis route for CDP-diacylglycerol that takes place in the endoplasmic reticulum. This second route may supplement this pathway. All membrane-localized enzymes are coloured dark green in the image. First, dihydroxyacetone phosphate (or glycerone phosphate) from glycolysis is used by the cytosolic enzyme glycerol-3-phosphate dehydrogenase [NAD(+)] to synthesize sn-glycerol 3-phosphate. Second, the mitochondrial outer membrane enzyme glycerol-3-phosphate acyltransferase esterifies an acyl-group to the sn-1 position of sn-glycerol 3-phosphate to form 1-acyl-sn-glycerol 3-phosphate (lysophosphatidic acid or LPA). Third, the enzyme 1-acyl-sn-glycerol-3-phosphate acyltransferase converts LPA into phosphatidic acid (PA or 1,2-diacyl-sn-glycerol 3-phosphate) by esterifying an acyl-group to the sn-2 position of the glycerol backbone. PA is then transferred to the inner mitochondrial membrane to continue cardiolipin synthesis. Fourth, magnesium-dependent phosphatidate cytidylyltransferase catalyzes the conversion of PA into CDP-diacylglycerol. Fifth, CDP-diacylglycerol--glycerol-3-phosphate 3-phosphatidyltransferase synthesizes phosphatidylglycerophosphate (PGP). Sixth, phosphatidylglycerophosphatase and protein-tyrosine phosphatase dephosphorylates PGP to form phosphatidylglycerol (PG). Last, cardiolipin synthase catalyzes the synthesis of cardiolipin by transferring a phosphatidyl group from a second CDP-diacylglycerol to PG. It requires a divalent metal cation cofactor.

## References
PMID 3027100, PMID 3755721, PMID 3015943, PMID 1721057, PMID 16682971, PMID 16141072